Threonine and Lysine Metabolism in Clostridium sporogenes ATCC 15579
Subsystem of Clostridium sporogenes ATCC 15579 (maitevs/proyecto_redes), a genome-scale metabolic model of Clostridium sporogenes ATCC 15579. It holds 10 reactions and 12 genes.
The model file names no subsystems; reactions are grouped by the subsystem or pathway that their identifiers have in BiGG, VMH, KEGG or MetaCyc, so a group may be only a fragment of its pathway.

reaction | equation | compartment | EC | gene rule | PMID
AOBUTDs: L-2-amino-3-oxobutanoate decarboxylation (spontaneous) | L-2-amino-3-oxobutanoic acid + H+ → Ammonioacetone + CO2 | cytosol | 1.1.1.381 | - | -
DAPE: Diaminopimelate Epimerase | LL-2,6-Diaminoheptanedioate ⇌ Meso-2,6-Diaminoheptanedioate | cytosol | 5.1.1.7 | 6666666.58973.peg.3001 | -
DAPDC: Diaminopimelate Decarboxylase | Meso-2,6-Diaminoheptanedioate + H+ → CO2 + L-lysine | cytosol | 4.1.1.20 | 471871.7.2664_21.peg | -
LYSDC: Lysine decarboxylase | H+ + L-lysine → 1,5-Diaminopentane + CO2 | cytosol | 4.1.1.18 | 6666666.58973.peg.467 or 6666666.58973.peg.862 | -
HSDy: Homoserine dehydrogenase (NADPH) | L-homoserine + NADP+ ⇌ L-Aspartate 4-semialdehyde + H+ + NADPH | cytosol | 1.1.1.3 | 471871.7.1736.peg or 471871.7.1903.peg | -
ASAD: Aspartate-semialdehyde dehydrogenase | L-Aspartate 4-semialdehyde + NADP+ + phosphate ⇌ 4-Phospho-L-aspartate + H+ + NADPH | cytosol | 1.2.1.11 | 471871.7.415_2.peg | -
DHDPS: Dihydrodipicolinate synthase | L-Aspartate 4-semialdehyde + Pyruvate → 2,3-Dihydrodipicolinate + H+ + 2 H2O | cytosol | - | 6666666.58973.peg.423 | -
DHDPRy: Dihydrodipicolinate reductase (NADPH) | 2,3-Dihydrodipicolinate + H+ + NADPH → NADP+ + 2,3,4,5-Tetrahydrodipicolinate | cytosol | 1.3.1.26 | 6666666.58973.peg.1439 or 6666666.58973.peg.422 | -
HSK: Homoserine kinase | ATP-energy + L-homoserine → ADP + H+ + O-phosphonato-L-homoserine(2-) | cytosol | 2.7.1.39 | 471871.7.1905_6.peg | -
THRS: Threonine Synthase | H2O + O-phosphonato-L-homoserine(2-) → phosphate + L-threonine | cytosol | 4.2.3.1 | 471871.7.1906.peg | -